Inositol phosphate metabolism in Homo sapiens (part 1 of 2)
Subsystem of ecModel (SysBioChalmers/EnzymeConstrained_humanModels), a genome-scale metabolic model of Homo sapiens. It holds 349 reactions and 90 genes.

reaction | equation | compartment | EC | gene rule | PMID
arm_HMR_7654: (arm) | 5-pp-inspP5 + H2O => pmet_HMR_7654 | nucleus | - | IP6K2 or PPIP5K2 or PPIP5K1 or IP6K1 | -
HMR_7654No1: (No1) | 0.0092593 prot_Q9UHH9 [extracellular] + pmet_HMR_7654 [nucleus] => H+ [nucleus] + myo-inositol-hexakisphosphate [nucleus] + Pi [nucleus] | several | - | IP6K2 | -
HMR_7654No2: (No2) | 7.3099e-06 prot_O43314 [extracellular] + pmet_HMR_7654 [nucleus] => H+ [nucleus] + myo-inositol-hexakisphosphate [nucleus] + Pi [nucleus] | several | - | PPIP5K2 | -
HMR_7654No3: (No3) | 7.3099e-06 prot_Q6PFW1 [extracellular] + pmet_HMR_7654 [nucleus] => H+ [nucleus] + myo-inositol-hexakisphosphate [nucleus] + Pi [nucleus] | several | - | PPIP5K1 | -
HMR_7654No4: (No4) | 0.0092593 prot_Q92551 [extracellular] + pmet_HMR_7654 [nucleus] => H+ [nucleus] + myo-inositol-hexakisphosphate [nucleus] + Pi [nucleus] | several | - | IP6K1 | -
HMR_8800No1: (No1) | 1D-myo-inositol-1,3,4,6-tetrakisphosphate [nucleus] + ATP [nucleus] + 0.00014119 prot_Q8NFU5 [extracellular] => 1D-myo-inositol-1,3,4,5,6-pentakisphosphate [nucleus] + ADP [nucleus] + H+ [nucleus] | several | - | IPMK | -
arm_HMR_8836: (arm) | 1D-myo-inositol-bisdiphosphate-tetrakisphosphate + 2 H2O => pmet_HMR_8836 | nucleus | - | IP6K2 or PPIP5K2 or PPIP5K1 or IP6K1 | -
HMR_8836No1: (No1) | 0.0092593 prot_Q9UHH9 [extracellular] + pmet_HMR_8836 [nucleus] => 1D-myo-inositol-1,3,4,5,6-pentakisphosphate [nucleus] + Pi [nucleus] + PPi [nucleus] | several | - | IP6K2 | -
HMR_8836No2: (No2) | 7.3099e-06 prot_O43314 [extracellular] + pmet_HMR_8836 [nucleus] => 1D-myo-inositol-1,3,4,5,6-pentakisphosphate [nucleus] + Pi [nucleus] + PPi [nucleus] | several | - | PPIP5K2 | -
HMR_8836No3: (No3) | 7.3099e-06 prot_Q6PFW1 [extracellular] + pmet_HMR_8836 [nucleus] => 1D-myo-inositol-1,3,4,5,6-pentakisphosphate [nucleus] + Pi [nucleus] + PPi [nucleus] | several | - | PPIP5K1 | -
HMR_8836No4: (No4) | 0.0092593 prot_Q92551 [extracellular] + pmet_HMR_8836 [nucleus] => 1D-myo-inositol-1,3,4,5,6-pentakisphosphate [nucleus] + Pi [nucleus] + PPi [nucleus] | several | - | IP6K1 | -
arm_PMI1346PHn: Diphosphoinositol-1, 3, 4, 6-Tetrakisphosphate Diphosphohydrolase, Nucleus (arm) | 1D-myo-inositol-bisdiphosphate-tetrakisphosphate + H2O => pmet_PMI1346PHn | nucleus | - | IP6K2 or IP6K1 | -
PMI1346PHnNo1: Diphosphoinositol-1, 3, 4, 6-Tetrakisphosphate Diphosphohydrolase, Nucleus (No1) | 0.0092593 prot_Q9UHH9 [extracellular] + pmet_PMI1346PHn [nucleus] => 1D-myo-inositol-1,3,4,5,6-pentakisphosphate [nucleus] + H+ [nucleus] + Pi [nucleus] | several | - | IP6K2 | -
PMI1346PHnNo2: Diphosphoinositol-1, 3, 4, 6-Tetrakisphosphate Diphosphohydrolase, Nucleus (No2) | 0.0092593 prot_Q92551 [extracellular] + pmet_PMI1346PHn [nucleus] => 1D-myo-inositol-1,3,4,5,6-pentakisphosphate [nucleus] + H+ [nucleus] + Pi [nucleus] | several | - | IP6K1 | -
HMR_8801 | 1D-myo-inositol-1,3,4-trisphosphate + H2O => inositol-1,3-bisphosphate + Pi | cytosol | - | - | -
HMR_8802No1: (No1) | H2O [cytosol] + inositol-1,3-bisphosphate [cytosol] + 2.8607e-07 prot_Q13496 [extracellular] => inositol-1-phosphate [cytosol] + Pi [cytosol] | several | - | MTM1 | -
HMR_4308No1: (No1) | inositol-1-phosphate [cytosol] + 0.00092593 prot_Q9NPH2 [extracellular] => glucose-6-phosphate [cytosol] | several | - | ISYNA1 | -
HMR_6572No1: (No1) | glucose-6-phosphate [cytosol] + 0.00092593 prot_Q9NPH2 [extracellular] => 1D-myo-inositol-3-phosphate [cytosol] | several | - | ISYNA1 | -
arm_HMR_6571: (arm) | 1D-myo-inositol-3-phosphate + H2O => pmet_HMR_6571 | cytosol | - | BPNT2 or IMPA1 or IMPA2 | -
HMR_6571No1: (No1) | 1.712e-05 prot_Q9NX62 [extracellular] + pmet_HMR_6571 [cytosol] => inositol [cytosol] + Pi [cytosol] | several | - | BPNT2 | -
HMR_6571No2: (No2) | 1.712e-05 prot_P29218 [extracellular] + pmet_HMR_6571 [cytosol] => inositol [cytosol] + Pi [cytosol] | several | - | IMPA1 | -
HMR_6571No3: (No3) | 1.712e-05 prot_O14732 [extracellular] + pmet_HMR_6571 [cytosol] => inositol [cytosol] + Pi [cytosol] | several | - | IMPA2 | -
arm_HMR_6540: (arm) | H2O + inositol-1-phosphate => pmet_HMR_6540 | cytosol | - | BPNT2 or IMPA1 or IMPA2 | -
HMR_6540No1: (No1) | 1.712e-05 prot_Q9NX62 [extracellular] + pmet_HMR_6540 [cytosol] => inositol [cytosol] + Pi [cytosol] | several | - | BPNT2 | -
HMR_6540No2: (No2) | pmet_HMR_6540 [cytosol] + 1.712e-05 prot_P29218 [extracellular] => inositol [cytosol] + Pi [cytosol] | several | - | IMPA1 | -
HMR_6540No3: (No3) | pmet_HMR_6540 [cytosol] + 1.712e-05 prot_O14732 [extracellular] => inositol [cytosol] + Pi [cytosol] | several | - | IMPA2 | -
arm_HMR_0663: (arm) | H2O + PI pool => pmet_HMR_0663 | cytosol | - | PLCB4 or PLCH1 or PLCD4 or PLCG1 or PLCE1 or PLCB3 or PLCL2 or PLCD3 or PLCD1 or ENSG00000197943 or PLCXD2 | -
HMR_0663No1: (No1) | pmet_HMR_0663 [cytosol] + 3.2051e-07 prot_Q15147 [extracellular] => 1,2-diacylglycerol-LD-PI pool [cytosol] + inositol-1-phosphate [cytosol] | several | - | PLCB4 | -
HMR_0663No2: (No2) | pmet_HMR_0663 [cytosol] + 3.2051e-07 prot_Q4KWH8 [extracellular] => 1,2-diacylglycerol-LD-PI pool [cytosol] + inositol-1-phosphate [cytosol] | several | - | PLCH1 | -
HMR_0663No3: (No3) | pmet_HMR_0663 [cytosol] + 3.2051e-07 prot_Q9BRC7 [extracellular] => 1,2-diacylglycerol-LD-PI pool [cytosol] + inositol-1-phosphate [cytosol] | several | - | PLCD4 | -
HMR_0663No4: (No4) | pmet_HMR_0663 [cytosol] + 3.2051e-07 prot_P19174 [extracellular] => 1,2-diacylglycerol-LD-PI pool [cytosol] + inositol-1-phosphate [cytosol] | several | - | PLCG1 | -
HMR_0663No5: (No5) | pmet_HMR_0663 [cytosol] + 3.2051e-07 prot_Q9P212 [extracellular] => 1,2-diacylglycerol-LD-PI pool [cytosol] + inositol-1-phosphate [cytosol] | several | - | PLCE1 | -
HMR_0663No6: (No6) | pmet_HMR_0663 [cytosol] + 3.2051e-07 prot_Q01970 [extracellular] => 1,2-diacylglycerol-LD-PI pool [cytosol] + inositol-1-phosphate [cytosol] | several | - | PLCB3 | -
HMR_0663No7: (No7) | pmet_HMR_0663 [cytosol] + 3.2051e-07 prot_Q9UPR0 [extracellular] => 1,2-diacylglycerol-LD-PI pool [cytosol] + inositol-1-phosphate [cytosol] | several | - | PLCL2 | -
HMR_0663No8: (No8) | pmet_HMR_0663 [cytosol] + 3.2051e-07 prot_Q8N3E9 [extracellular] => 1,2-diacylglycerol-LD-PI pool [cytosol] + inositol-1-phosphate [cytosol] | several | - | PLCD3 | -
HMR_0663No9: (No9) | pmet_HMR_0663 [cytosol] + 3.2051e-07 prot_P51178 [extracellular] => 1,2-diacylglycerol-LD-PI pool [cytosol] + inositol-1-phosphate [cytosol] | several | - | PLCD1 | -
HMR_0663No10: (No10) | pmet_HMR_0663 [cytosol] + 3.2051e-07 prot_P16885 [extracellular] => 1,2-diacylglycerol-LD-PI pool [cytosol] + inositol-1-phosphate [cytosol] | several | - | ENSG00000197943 | -
HMR_0663No11: (No11) | pmet_HMR_0663 [cytosol] + 3.2051e-07 prot_Q0VAA5 [extracellular] => 1,2-diacylglycerol-LD-PI pool [cytosol] + inositol-1-phosphate [cytosol] | several | - | PLCXD2 | -
HMR_6542No1: (No1) | ATP [cytosol] + PI pool [cytosol] + 0.015035 prot_Q8NEB9 [extracellular] => 1-phosphatidyl-1D-myo-inositol-3-phosphate [cytosol] + ADP [cytosol] + H+ [cytosol] | several | - | PIK3C3 | -
arm_HMR_6543: (arm) | 1-phosphatidyl-1D-myo-inositol-3-phosphate + H2O => pmet_HMR_6543 | cytosol | - | MTMR12 or MTM1 | -
HMR_6543No1: (No1) | pmet_HMR_6543 [cytosol] + 2.8607e-07 prot_Q9C0I1 [extracellular] => PI pool [cytosol] + Pi [cytosol] | several | - | MTMR12 | -
arm_HMR_6546: (arm) | ATP + PI pool => pmet_HMR_6546 | cytosol | - | PI4K2B or PI4KB or PI4K2A or PI4KA or ENSG00000281028 | -
HMR_6546No1: (No1) | pmet_HMR_6546 [cytosol] + 0.00010028 prot_Q8TCG2 [extracellular] => 1-phosphatidyl-1D-myo-inositol-4-phosphate [cytosol] + ADP [cytosol] + H+ [cytosol] | several | - | PI4K2B | -
arm_HMR_6547: (arm) | 1-phosphatidyl-1D-myo-inositol-4-phosphate + H2O => pmet_HMR_6547 | cytosol | - | PHPT1 or MTMR1 or MTMR2 or MTMR8 or TNS2 or NT5DC3 or FIG4 or NT5C or SGPP1 or CTDSPL2 or MTMR6 or DUSP11 or PTPDC1 or PLPP7 or SGPP2 or MTMR14 or INPPL1 or PMPCA or INPP5F or NT5M or PLPP6 or SACM1L or MDP1 | -
HMR_6547No1: (No1) | 1.5432e-05 prot_Q9NRX4 [extracellular] + pmet_HMR_6547 [cytosol] => PI pool [cytosol] + Pi [cytosol] | several | - | PHPT1 | -
arm_HMR_6579: (arm) | ATP + PI pool => pmet_HMR_6579 | cytosol | - | PIP5K1A or PIP5KL1 or PIP5K1C | -
HMR_6579No1: (No1) | 0.00060106 prot_Q99755 [extracellular] + pmet_HMR_6579 [cytosol] => 1-phosphatidyl-1D-myo-inositol-5-phosphate [cytosol] + ADP [cytosol] | several | - | PIP5K1A | -
arm_HMR_6554: (arm) | 1-phosphatidyl-1D-myo-inositol-5-phosphate + ATP => pmet_HMR_6554 | cytosol | - | PIP4K2A or PIP4K2C or PIP4K2B | -
HMR_6554No1: (No1) | pmet_HMR_6554 [cytosol] + 0.026455 prot_P48426 [extracellular] => ADP [cytosol] + phosphatidylinositol-4,5-bisphosphate [cytosol] | several | - | PIP4K2A | -
arm_HMR_6552: (arm) | H2O + phosphatidylinositol-4,5-bisphosphate => pmet_HMR_6552 | cytosol | - | SYNJ2 or OCRL or INPP5E or SYNJ1 or INPP5B | -
HMR_6552No1: (No1) | pmet_HMR_6552 [cytosol] + 0.00012816 prot_O15056 [extracellular] => 1-phosphatidyl-1D-myo-inositol-4-phosphate [cytosol] + Pi [cytosol] | several | - | SYNJ2 | -
HMR_6548No1: (No1) | 1-phosphatidyl-1D-myo-inositol-4-phosphate [cytosol] + ATP [cytosol] + 7.7809e-07 prot_O00443 [extracellular] + 7.7809e-07 prot_O00750 [extracellular] => 1-phosphatidyl-1D-myo-inositol-3,4-bisphosphate [cytosol] + ADP [cytosol] + H+ [cytosol] | several | - | PIK3C2A and PIK3C2B | -
arm_HMR_6549: (arm) | 1-phosphatidyl-1D-myo-inositol-3,4-bisphosphate + H2O => pmet_HMR_6549 | cytosol | - | INPP4A or INPP4B | -
HMR_6549No1: (No1) | pmet_HMR_6549 [cytosol] + 2.8607e-07 prot_Q96PE3 [extracellular] => 1-phosphatidyl-1D-myo-inositol-3-phosphate [cytosol] + Pi [cytosol] | several | - | INPP4A | -
HMR_6544No1: (No1) | 1-phosphatidyl-1D-myo-inositol-3-phosphate [cytosol] + ATP [cytosol] + 7.7809e-07 prot_Q9Y2I7 [extracellular] => 1-phosphatidyl-myo-inositol-3,5-bisphosphate [cytosol] + ADP [cytosol] | several | - | PIKFYVE | -
arm_HMR_6545: (arm) | 1-phosphatidyl-myo-inositol-3,5-bisphosphate + H2O => pmet_HMR_6545 | cytosol | - | PHPT1 or MTMR1 or MTMR2 or MTMR8 or TNS2 or NT5DC3 or FIG4 or NT5C or SGPP1 or CTDSPL2 or MTMR6 or DUSP11 or PTPDC1 or PLPP7 or SGPP2 or MTMR14 or INPPL1 or PMPCA or INPP5F or NT5M or PLPP6 or SACM1L or MDP1 | -
HMR_6545No1: (No1) | pmet_HMR_6545 [cytosol] + 1.5432e-05 prot_Q9NRX4 [extracellular] => 1-phosphatidyl-1D-myo-inositol-3-phosphate [cytosol] + Pi [cytosol] | several | - | PHPT1 | -
arm_HMR_8813: (arm) | 1-phosphatidyl-1D-myo-inositol-3-phosphate + ATP => pmet_HMR_8813 | cytosol | - | PIP5K1A or PIP5KL1 or PIP5K1C | -
HMR_8813No1: (No1) | 0.00060106 prot_Q99755 [extracellular] + pmet_HMR_8813 [cytosol] => 1-phosphatidyl-1D-myo-inositol-3,4-bisphosphate [cytosol] + ADP [cytosol] + H+ [cytosol] | several | - | PIP5K1A | -
HMR_6550No1: (No1) | 1-phosphatidyl-1D-myo-inositol-3,4-bisphosphate [cytosol] + H2O [cytosol] + 1.0767e-06 prot_P60484 [extracellular] => 1-phosphatidyl-1D-myo-inositol-4-phosphate [cytosol] + Pi [cytosol] | several | - | PTEN | -
arm_HMR_6551: (arm) | 1-phosphatidyl-1D-myo-inositol-4-phosphate + ATP => pmet_HMR_6551 | cytosol | - | PIP5K1A or PIP5KL1 or PIP5K1C | -
HMR_6551No1: (No1) | pmet_HMR_6551 [cytosol] + 0.00060106 prot_Q99755 [extracellular] => ADP [cytosol] + H+ [cytosol] + phosphatidylinositol-4,5-bisphosphate [cytosol] | several | - | PIP5K1A | -
arm_HMR_6553: (arm) | H2O + phosphatidylinositol-4,5-bisphosphate => pmet_HMR_6553 | cytosol | - | PIP4P2 or PIP4P1 | -
HMR_6553No1: (No1) | pmet_HMR_6553 [cytosol] + 2.8607e-07 prot_Q8N4L2 [extracellular] => 1-phosphatidyl-1D-myo-inositol-5-phosphate [cytosol] + Pi [cytosol] | several | - | PIP4P2 | -
HMR_6583No1: (No1) | 1-phosphatidyl-1D-myo-inositol-5-phosphate [cytosol] + H2O [cytosol] + 1.0767e-06 prot_P60484 [extracellular] => PI pool [cytosol] + Pi [cytosol] | several | - | PTEN | -
arm_HMR_8832: (arm) | H2O + PI pool => pmet_HMR_8832 | cytosol | - | PLCB4 or PLCH1 or PLCD4 or PLCG1 or PLCE1 or PLCB3 or PLCL2 or PLCD3 or PLCD1 or ENSG00000197943 or PLCXD2 | -
HMR_8832No1: (No1) | 3.2051e-07 prot_Q15147 [extracellular] + pmet_HMR_8832 [cytosol] => 1,2-diacylglycerol-LD-TAG pool [cytosol] + H+ [cytosol] + inositol-1-phosphate [cytosol] | several | - | PLCB4 | -
HMR_8832No2: (No2) | 3.2051e-07 prot_Q4KWH8 [extracellular] + pmet_HMR_8832 [cytosol] => 1,2-diacylglycerol-LD-TAG pool [cytosol] + H+ [cytosol] + inositol-1-phosphate [cytosol] | several | - | PLCH1 | -
HMR_8832No3: (No3) | 3.2051e-07 prot_Q9BRC7 [extracellular] + pmet_HMR_8832 [cytosol] => 1,2-diacylglycerol-LD-TAG pool [cytosol] + H+ [cytosol] + inositol-1-phosphate [cytosol] | several | - | PLCD4 | -
HMR_8832No4: (No4) | 3.2051e-07 prot_P19174 [extracellular] + pmet_HMR_8832 [cytosol] => 1,2-diacylglycerol-LD-TAG pool [cytosol] + H+ [cytosol] + inositol-1-phosphate [cytosol] | several | - | PLCG1 | -
HMR_8832No5: (No5) | 3.2051e-07 prot_Q9P212 [extracellular] + pmet_HMR_8832 [cytosol] => 1,2-diacylglycerol-LD-TAG pool [cytosol] + H+ [cytosol] + inositol-1-phosphate [cytosol] | several | - | PLCE1 | -
HMR_8832No6: (No6) | 3.2051e-07 prot_Q01970 [extracellular] + pmet_HMR_8832 [cytosol] => 1,2-diacylglycerol-LD-TAG pool [cytosol] + H+ [cytosol] + inositol-1-phosphate [cytosol] | several | - | PLCB3 | -
HMR_8832No7: (No7) | 3.2051e-07 prot_Q9UPR0 [extracellular] + pmet_HMR_8832 [cytosol] => 1,2-diacylglycerol-LD-TAG pool [cytosol] + H+ [cytosol] + inositol-1-phosphate [cytosol] | several | - | PLCL2 | -
HMR_8832No8: (No8) | 3.2051e-07 prot_Q8N3E9 [extracellular] + pmet_HMR_8832 [cytosol] => 1,2-diacylglycerol-LD-TAG pool [cytosol] + H+ [cytosol] + inositol-1-phosphate [cytosol] | several | - | PLCD3 | -
HMR_8832No9: (No9) | 3.2051e-07 prot_P51178 [extracellular] + pmet_HMR_8832 [cytosol] => 1,2-diacylglycerol-LD-TAG pool [cytosol] + H+ [cytosol] + inositol-1-phosphate [cytosol] | several | - | PLCD1 | -
HMR_8832No10: (No10) | 3.2051e-07 prot_P16885 [extracellular] + pmet_HMR_8832 [cytosol] => 1,2-diacylglycerol-LD-TAG pool [cytosol] + H+ [cytosol] + inositol-1-phosphate [cytosol] | several | - | ENSG00000197943 | -
HMR_8832No11: (No11) | 3.2051e-07 prot_Q0VAA5 [extracellular] + pmet_HMR_8832 [cytosol] => 1,2-diacylglycerol-LD-TAG pool [cytosol] + H+ [cytosol] + inositol-1-phosphate [cytosol] | several | - | PLCXD2 | -
HMR_6587No1: (No1) | 1-phosphatidyl-1D-myo-inositol-5-phosphate [cytosol] + ATP [cytosol] + 0.015035 prot_Q8NEB9 [extracellular] => 1-phosphatidyl-myo-inositol-3,5-bisphosphate [cytosol] + ADP [cytosol] + H+ [cytosol] | several | - | PIK3C3 | -
HMR_8824No1: (No1) | 1-phosphatidyl-1D-myo-inositol-5-phosphate [cytosol] + ATP [cytosol] + 0.015035 prot_Q8NEB9 [extracellular] => ADP [cytosol] + H+ [cytosol] + phosphatidylinositol-3,5-bisphosphate [cytosol] | several | - | PIK3C3 | -
arm_HMR_6591: (arm) | H2O + phosphatidylinositol-3,5-bisphosphate => pmet_HMR_6591 | cytosol | - | PHPT1 or MTMR1 or MTMR2 or MTMR8 or TNS2 or NT5DC3 or FIG4 or NT5C or SGPP1 or CTDSPL2 or MTMR6 or DUSP11 or PTPDC1 or PLPP7 or SGPP2 or MTMR14 or INPPL1 or PMPCA or INPP5F or NT5M or PLPP6 or SACM1L or MDP1 | -
HMR_6591No1: (No1) | 1.5432e-05 prot_Q9NRX4 [extracellular] + pmet_HMR_6591 [cytosol] => 1-phosphatidyl-1D-myo-inositol-5-phosphate [cytosol] + Pi [cytosol] | several | - | PHPT1 | -
HMR_6591No2: (No2) | 2.8607e-07 prot_Q13613 [extracellular] + pmet_HMR_6591 [cytosol] => 1-phosphatidyl-1D-myo-inositol-5-phosphate [cytosol] + Pi [cytosol] | several | - | MTMR1 | -
HMR_6591No3: (No3) | 2.8607e-07 prot_Q13614 [extracellular] + pmet_HMR_6591 [cytosol] => 1-phosphatidyl-1D-myo-inositol-5-phosphate [cytosol] + Pi [cytosol] | several | - | MTMR2 | -
HMR_6591No4: (No4) | 2.8607e-07 prot_Q96EF0 [extracellular] + pmet_HMR_6591 [cytosol] => 1-phosphatidyl-1D-myo-inositol-5-phosphate [cytosol] + Pi [cytosol] | several | - | MTMR8 | -
HMR_6591No5: (No5) | 2.8607e-07 prot_Q63HR2 [extracellular] + pmet_HMR_6591 [cytosol] => 1-phosphatidyl-1D-myo-inositol-5-phosphate [cytosol] + Pi [cytosol] | several | - | TNS2 | -
HMR_6591No6: (No6) | 2.8607e-07 prot_Q86UY8 [extracellular] + pmet_HMR_6591 [cytosol] => 1-phosphatidyl-1D-myo-inositol-5-phosphate [cytosol] + Pi [cytosol] | several | - | NT5DC3 | -
HMR_6591No7: (No7) | 2.8607e-07 prot_Q92562 [extracellular] + pmet_HMR_6591 [cytosol] => 1-phosphatidyl-1D-myo-inositol-5-phosphate [cytosol] + Pi [cytosol] | several | - | FIG4 | -
HMR_6591No8: (No8) | 2.8607e-07 prot_Q8TCD5 [extracellular] + pmet_HMR_6591 [cytosol] => 1-phosphatidyl-1D-myo-inositol-5-phosphate [cytosol] + Pi [cytosol] | several | - | NT5C | -
HMR_6591No9: (No9) | 2.8607e-07 prot_Q9BX95 [extracellular] + pmet_HMR_6591 [cytosol] => 1-phosphatidyl-1D-myo-inositol-5-phosphate [cytosol] + Pi [cytosol] | several | - | SGPP1 | -
HMR_6591No10: (No10) | 2.8607e-07 prot_Q05D32 [extracellular] + pmet_HMR_6591 [cytosol] => 1-phosphatidyl-1D-myo-inositol-5-phosphate [cytosol] + Pi [cytosol] | several | - | CTDSPL2 | -
HMR_6591No11: (No11) | 2.8607e-07 prot_Q9Y217 [extracellular] + pmet_HMR_6591 [cytosol] => 1-phosphatidyl-1D-myo-inositol-5-phosphate [cytosol] + Pi [cytosol] | several | - | MTMR6 | -
HMR_6591No12: (No12) | 2.8607e-07 prot_O75319 [extracellular] + pmet_HMR_6591 [cytosol] => 1-phosphatidyl-1D-myo-inositol-5-phosphate [cytosol] + Pi [cytosol] | several | - | DUSP11 | -
HMR_6591No13: (No13) | 2.8607e-07 prot_A2A3K4 [extracellular] + pmet_HMR_6591 [cytosol] => 1-phosphatidyl-1D-myo-inositol-5-phosphate [cytosol] + Pi [cytosol] | several | - | PTPDC1 | -
HMR_6591No14: (No14) | 2.8607e-07 prot_Q8NBV4 [extracellular] + pmet_HMR_6591 [cytosol] => 1-phosphatidyl-1D-myo-inositol-5-phosphate [cytosol] + Pi [cytosol] | several | - | PLPP7 | -
HMR_6591No15: (No15) | 2.8607e-07 prot_Q8IWX5 [extracellular] + pmet_HMR_6591 [cytosol] => 1-phosphatidyl-1D-myo-inositol-5-phosphate [cytosol] + Pi [cytosol] | several | - | SGPP2 | -
HMR_6591No16: (No16) | 2.8607e-07 prot_Q8NCE2 [extracellular] + pmet_HMR_6591 [cytosol] => 1-phosphatidyl-1D-myo-inositol-5-phosphate [cytosol] + Pi [cytosol] | several | - | MTMR14 | -
HMR_6591No17: (No17) | 2.8607e-07 prot_O15357 [extracellular] + pmet_HMR_6591 [cytosol] => 1-phosphatidyl-1D-myo-inositol-5-phosphate [cytosol] + Pi [cytosol] | several | - | INPPL1 | -
HMR_6591No18: (No18) | 0.00019841 prot_Q10713 [extracellular] + pmet_HMR_6591 [cytosol] => 1-phosphatidyl-1D-myo-inositol-5-phosphate [cytosol] + Pi [cytosol] | several | - | PMPCA | -
HMR_6591No19: (No19) | 1.712e-05 prot_Q9Y2H2 [extracellular] + pmet_HMR_6591 [cytosol] => 1-phosphatidyl-1D-myo-inositol-5-phosphate [cytosol] + Pi [cytosol] | several | - | INPP5F | -
HMR_6591No20: (No20) | 2.8607e-07 prot_Q9NPB1 [extracellular] + pmet_HMR_6591 [cytosol] => 1-phosphatidyl-1D-myo-inositol-5-phosphate [cytosol] + Pi [cytosol] | several | - | NT5M | -
HMR_6591No21: (No21) | 2.8607e-07 prot_Q8IY26 [extracellular] + pmet_HMR_6591 [cytosol] => 1-phosphatidyl-1D-myo-inositol-5-phosphate [cytosol] + Pi [cytosol] | several | - | PLPP6 | -
HMR_6591No22: (No22) | 2.8607e-07 prot_Q9NTJ5 [extracellular] + pmet_HMR_6591 [cytosol] => 1-phosphatidyl-1D-myo-inositol-5-phosphate [cytosol] + Pi [cytosol] | several | - | SACM1L | -
HMR_6591No23: (No23) | 2.8607e-07 prot_Q86V88 [extracellular] + pmet_HMR_6591 [cytosol] => 1-phosphatidyl-1D-myo-inositol-5-phosphate [cytosol] + Pi [cytosol] | several | - | MDP1 | -
arm_HMR_6595: (arm) | ATP + phosphatidylinositol-3,5-bisphosphate => pmet_HMR_6595 | cytosol | - | PIP5K1A or PIP5KL1 or PIP5K1C | -
HMR_6595No1: (No1) | 0.00060106 prot_Q99755 [extracellular] + pmet_HMR_6595 [cytosol] => ADP [cytosol] + H+ [cytosol] + phosphatidylinositol-3,4,5-trisphosphate [cytosol] | several | - | PIP5K1A | -
HMR_6556No1: (No1) | H2O [cytosol] + phosphatidylinositol-3,4,5-trisphosphate [cytosol] + 1.0767e-06 prot_P60484 [extracellular] => phosphatidylinositol-4,5-bisphosphate [cytosol] + Pi [cytosol] | several | - | PTEN | -
arm_HMR_6555: (arm) | ATP + phosphatidylinositol-4,5-bisphosphate => pmet_HMR_6555 | cytosol | - | (PIK3CA and PIK3R1) or PIK3CB or PIK3R2 or PIK3R3 or PIK3CD or PIK3R6 | -
HMR_6555No1: (No1) | pmet_HMR_6555 [cytosol] + 1.7361 prot_P27986 [extracellular] + 1.7361 prot_P42336 [extracellular] => ADP [cytosol] + H+ [cytosol] + phosphatidylinositol-3,4,5-trisphosphate [cytosol] | several | - | PIK3CA and PIK3R1 | -
arm_HMR_6557: (arm) | H2O + phosphatidylinositol-3,4,5-trisphosphate => pmet_HMR_6557 | cytosol | - | PHPT1 or MTMR1 or MTMR2 or MTMR8 or TNS2 or NT5DC3 or FIG4 or NT5C or SGPP1 or CTDSPL2 or MTMR6 or DUSP11 or PTPDC1 or PLPP7 or SGPP2 or MTMR14 or INPPL1 or PMPCA or INPP5F or NT5M or PLPP6 or SACM1L or MDP1 | -
HMR_6557No1: (No1) | 1.5432e-05 prot_Q9NRX4 [extracellular] + pmet_HMR_6557 [cytosol] => 1-phosphatidyl-1D-myo-inositol-3,4-bisphosphate [cytosol] + Pi [cytosol] | several | - | PHPT1 | -
arm_HMR_6592: (arm) | 1-phosphatidyl-1D-myo-inositol-3,4-bisphosphate + ATP => pmet_HMR_6592 | cytosol | - | PIP5K1A or PIP5KL1 or PIP5K1C | -
HMR_6592No1: (No1) | 0.00060106 prot_Q99755 [extracellular] + pmet_HMR_6592 [cytosol] => ADP [cytosol] + H+ [cytosol] + phosphatidylinositol-3,4,5-trisphosphate [cytosol] | several | - | PIP5K1A | -
HMR_6558No1: (No1) | H2O [cytosol] + phosphatidylinositol-3,4,5-trisphosphate [cytosol] + 1.0767e-06 prot_P60484 [extracellular] => phosphatidylinositol-3,5-bisphosphate [cytosol] + Pi [cytosol] | several | - | PTEN | -
HMR_6592No2: (No2) | 0.00060106 prot_Q5T9C9 [extracellular] + pmet_HMR_6592 [cytosol] => ADP [cytosol] + H+ [cytosol] + phosphatidylinositol-3,4,5-trisphosphate [cytosol] | several | - | PIP5KL1 | -
HMR_6592No3: (No3) | 0.00060106 prot_O60331 [extracellular] + pmet_HMR_6592 [cytosol] => ADP [cytosol] + H+ [cytosol] + phosphatidylinositol-3,4,5-trisphosphate [cytosol] | several | - | PIP5K1C | -
HMR_6557No2: (No2) | 2.8607e-07 prot_Q13613 [extracellular] + pmet_HMR_6557 [cytosol] => 1-phosphatidyl-1D-myo-inositol-3,4-bisphosphate [cytosol] + Pi [cytosol] | several | - | MTMR1 | -
HMR_6557No3: (No3) | 2.8607e-07 prot_Q13614 [extracellular] + pmet_HMR_6557 [cytosol] => 1-phosphatidyl-1D-myo-inositol-3,4-bisphosphate [cytosol] + Pi [cytosol] | several | - | MTMR2 | -
HMR_6557No4: (No4) | 2.8607e-07 prot_Q96EF0 [extracellular] + pmet_HMR_6557 [cytosol] => 1-phosphatidyl-1D-myo-inositol-3,4-bisphosphate [cytosol] + Pi [cytosol] | several | - | MTMR8 | -
HMR_6557No5: (No5) | 2.8607e-07 prot_Q63HR2 [extracellular] + pmet_HMR_6557 [cytosol] => 1-phosphatidyl-1D-myo-inositol-3,4-bisphosphate [cytosol] + Pi [cytosol] | several | - | TNS2 | -
HMR_6557No6: (No6) | 2.8607e-07 prot_Q86UY8 [extracellular] + pmet_HMR_6557 [cytosol] => 1-phosphatidyl-1D-myo-inositol-3,4-bisphosphate [cytosol] + Pi [cytosol] | several | - | NT5DC3 | -
HMR_6557No7: (No7) | 2.8607e-07 prot_Q92562 [extracellular] + pmet_HMR_6557 [cytosol] => 1-phosphatidyl-1D-myo-inositol-3,4-bisphosphate [cytosol] + Pi [cytosol] | several | - | FIG4 | -
HMR_6557No8: (No8) | 2.8607e-07 prot_Q8TCD5 [extracellular] + pmet_HMR_6557 [cytosol] => 1-phosphatidyl-1D-myo-inositol-3,4-bisphosphate [cytosol] + Pi [cytosol] | several | - | NT5C | -
HMR_6557No9: (No9) | 2.8607e-07 prot_Q9BX95 [extracellular] + pmet_HMR_6557 [cytosol] => 1-phosphatidyl-1D-myo-inositol-3,4-bisphosphate [cytosol] + Pi [cytosol] | several | - | SGPP1 | -
HMR_6557No10: (No10) | 2.8607e-07 prot_Q05D32 [extracellular] + pmet_HMR_6557 [cytosol] => 1-phosphatidyl-1D-myo-inositol-3,4-bisphosphate [cytosol] + Pi [cytosol] | several | - | CTDSPL2 | -
HMR_6557No11: (No11) | 2.8607e-07 prot_Q9Y217 [extracellular] + pmet_HMR_6557 [cytosol] => 1-phosphatidyl-1D-myo-inositol-3,4-bisphosphate [cytosol] + Pi [cytosol] | several | - | MTMR6 | -
HMR_6557No12: (No12) | 2.8607e-07 prot_O75319 [extracellular] + pmet_HMR_6557 [cytosol] => 1-phosphatidyl-1D-myo-inositol-3,4-bisphosphate [cytosol] + Pi [cytosol] | several | - | DUSP11 | -
HMR_6557No13: (No13) | 2.8607e-07 prot_A2A3K4 [extracellular] + pmet_HMR_6557 [cytosol] => 1-phosphatidyl-1D-myo-inositol-3,4-bisphosphate [cytosol] + Pi [cytosol] | several | - | PTPDC1 | -
HMR_6557No14: (No14) | 2.8607e-07 prot_Q8NBV4 [extracellular] + pmet_HMR_6557 [cytosol] => 1-phosphatidyl-1D-myo-inositol-3,4-bisphosphate [cytosol] + Pi [cytosol] | several | - | PLPP7 | -
HMR_6557No15: (No15) | 2.8607e-07 prot_Q8IWX5 [extracellular] + pmet_HMR_6557 [cytosol] => 1-phosphatidyl-1D-myo-inositol-3,4-bisphosphate [cytosol] + Pi [cytosol] | several | - | SGPP2 | -
HMR_6557No16: (No16) | 2.8607e-07 prot_Q8NCE2 [extracellular] + pmet_HMR_6557 [cytosol] => 1-phosphatidyl-1D-myo-inositol-3,4-bisphosphate [cytosol] + Pi [cytosol] | several | - | MTMR14 | -
HMR_6557No17: (No17) | 2.8607e-07 prot_O15357 [extracellular] + pmet_HMR_6557 [cytosol] => 1-phosphatidyl-1D-myo-inositol-3,4-bisphosphate [cytosol] + Pi [cytosol] | several | - | INPPL1 | -
HMR_6557No18: (No18) | 0.00019841 prot_Q10713 [extracellular] + pmet_HMR_6557 [cytosol] => 1-phosphatidyl-1D-myo-inositol-3,4-bisphosphate [cytosol] + Pi [cytosol] | several | - | PMPCA | -
HMR_6557No19: (No19) | 1.712e-05 prot_Q9Y2H2 [extracellular] + pmet_HMR_6557 [cytosol] => 1-phosphatidyl-1D-myo-inositol-3,4-bisphosphate [cytosol] + Pi [cytosol] | several | - | INPP5F | -
HMR_6557No20: (No20) | 2.8607e-07 prot_Q9NPB1 [extracellular] + pmet_HMR_6557 [cytosol] => 1-phosphatidyl-1D-myo-inositol-3,4-bisphosphate [cytosol] + Pi [cytosol] | several | - | NT5M | -
HMR_6557No21: (No21) | 2.8607e-07 prot_Q8IY26 [extracellular] + pmet_HMR_6557 [cytosol] => 1-phosphatidyl-1D-myo-inositol-3,4-bisphosphate [cytosol] + Pi [cytosol] | several | - | PLPP6 | -
HMR_6557No22: (No22) | 2.8607e-07 prot_Q9NTJ5 [extracellular] + pmet_HMR_6557 [cytosol] => 1-phosphatidyl-1D-myo-inositol-3,4-bisphosphate [cytosol] + Pi [cytosol] | several | - | SACM1L | -
HMR_6557No23: (No23) | 2.8607e-07 prot_Q86V88 [extracellular] + pmet_HMR_6557 [cytosol] => 1-phosphatidyl-1D-myo-inositol-3,4-bisphosphate [cytosol] + Pi [cytosol] | several | - | MDP1 | -
HMR_6555No2: (No2) | pmet_HMR_6555 [cytosol] + 7.7809e-07 prot_P42338 [extracellular] => ADP [cytosol] + H+ [cytosol] + phosphatidylinositol-3,4,5-trisphosphate [cytosol] | several | - | PIK3CB | -
HMR_6555No3: (No3) | pmet_HMR_6555 [cytosol] + 1.7361 prot_O00459 [extracellular] => ADP [cytosol] + H+ [cytosol] + phosphatidylinositol-3,4,5-trisphosphate [cytosol] | several | - | PIK3R2 | -
HMR_6555No4: (No4) | pmet_HMR_6555 [cytosol] + 1.7361 prot_Q92569 [extracellular] => ADP [cytosol] + H+ [cytosol] + phosphatidylinositol-3,4,5-trisphosphate [cytosol] | several | - | PIK3R3 | -
HMR_6555No5: (No5) | pmet_HMR_6555 [cytosol] + 7.7809e-07 prot_O00329 [extracellular] => ADP [cytosol] + H+ [cytosol] + phosphatidylinositol-3,4,5-trisphosphate [cytosol] | several | - | PIK3CD | -
HMR_6555No6: (No6) | pmet_HMR_6555 [cytosol] + 1.7361 prot_Q5UE93 [extracellular] => ADP [cytosol] + H+ [cytosol] + phosphatidylinositol-3,4,5-trisphosphate [cytosol] | several | - | PIK3R6 | -
arm_HMR_6559: (arm) | H2O + phosphatidylinositol-4,5-bisphosphate => pmet_HMR_6559 | cytosol | - | PLCB4 or PLCH1 or PLCD4 or PLCG1 or PLCE1 or PLCB3 or PLCL2 or PLCD3 or PLCD1 or ENSG00000197943 or PLCXD2 | -
HMR_6559No1: (No1) | 3.2051e-07 prot_Q15147 [extracellular] + pmet_HMR_6559 [cytosol] => 1,2-diacylglycerol-LD-TAG pool [cytosol] + D-myo-inositol-1,4,5-trisphosphate [cytosol] + H+ [cytosol] | several | - | PLCB4 | -
arm_HMR_6560: (arm) | D-myo-inositol-1,4,5-trisphosphate + H2O => pmet_HMR_6560 | cytosol | - | INPP5A or INPP5K or INPP5J | -
HMR_6560No1: (No1) | pmet_HMR_6560 [cytosol] + 9.6848e-07 prot_Q14642 [extracellular] => 1D-myo-inositol-1,4-bisphosphate [cytosol] + Pi [cytosol] | several | - | INPP5A | -
HMR_6561No1: (No1) | 1D-myo-inositol-1,4-bisphosphate [cytosol] + H2O [cytosol] + 3.0547e-05 prot_P49441 [extracellular] => 1D-myo-inositol-4-phosphate [cytosol] + Pi [cytosol] | several | - | INPP1 | -
arm_HMR_6562: (arm) | 1D-myo-inositol-4-phosphate + H2O => pmet_HMR_6562 | cytosol | - | BPNT2 or IMPA1 or IMPA2 | -
HMR_6562No1: (No1) | 1.712e-05 prot_Q9NX62 [extracellular] + pmet_HMR_6562 [cytosol] => inositol [cytosol] + Pi [cytosol] | several | - | BPNT2 | -
HMR_6562No2: (No2) | 1.712e-05 prot_P29218 [extracellular] + pmet_HMR_6562 [cytosol] => inositol [cytosol] + Pi [cytosol] | several | - | IMPA1 | -
HMR_6562No3: (No3) | 1.712e-05 prot_O14732 [extracellular] + pmet_HMR_6562 [cytosol] => inositol [cytosol] + Pi [cytosol] | several | - | IMPA2 | -
HMR_6560No2: (No2) | pmet_HMR_6560 [cytosol] + 9.6848e-07 prot_Q9BT40 [extracellular] => 1D-myo-inositol-1,4-bisphosphate [cytosol] + Pi [cytosol] | several | - | INPP5K | -
HMR_6560No3: (No3) | pmet_HMR_6560 [cytosol] + 9.6848e-07 prot_Q15735 [extracellular] => 1D-myo-inositol-1,4-bisphosphate [cytosol] + Pi [cytosol] | several | - | INPP5J | -
arm_HMR_6563: (arm) | ATP + D-myo-inositol-1,4,5-trisphosphate => pmet_HMR_6563 | cytosol | - | ITPKC or ITPKA or ITPKB | -
HMR_6563No1: (No1) | pmet_HMR_6563 [cytosol] + 0.00025253 prot_Q96DU7 [extracellular] => 1D-myo-inositol-1,3,4,5-tetrakisphosphate [cytosol] + ADP [cytosol] + H+ [cytosol] | several | - | ITPKC | -
HMR_6564No1: (No1) | 1D-myo-inositol-1,3,4,5-tetrakisphosphate [cytosol] + H2O [cytosol] + 0.026455 prot_Q9UNW1 [extracellular] => D-myo-inositol-1,4,5-trisphosphate [cytosol] + Pi [cytosol] | several | - | MINPP1 | -
HMR_6573No1: (No1) | ATP [cytosol] + D-myo-inositol-1,4,5-trisphosphate [cytosol] + 0.00014119 prot_Q8NFU5 [extracellular] => 1D-myo-inositol-1,4,5,6-tetrakisphosphate [cytosol] + ADP [cytosol] + H+ [cytosol] | several | - | IPMK | -
HMR_6574No1: (No1) | 1D-myo-inositol-1,4,5,6-tetrakisphosphate [cytosol] + ATP [cytosol] + 0.00014119 prot_Q8NFU5 [extracellular] => 1D-myo-inositol-1,3,4,5,6-pentakisphosphate [cytosol] + ADP [cytosol] + H+ [cytosol] | several | - | IPMK | -
HMR_6575No1: (No1) | 1D-myo-inositol-1,3,4,5,6-pentakisphosphate [cytosol] + ADP [cytosol] + H+ [cytosol] + 1.3889e-05 prot_Q13572 [extracellular] => 1D-myo-inositol-3,4,5,6-tetrakisphosphate [cytosol] + ATP [cytosol] | several | - | ITPK1 | -
HMR_6575_REVNo1: (reversible) (No1) | 1D-myo-inositol-3,4,5,6-tetrakisphosphate [cytosol] + ATP [cytosol] + 1.3889e-05 prot_Q13572 [extracellular] => 1D-myo-inositol-1,3,4,5,6-pentakisphosphate [cytosol] + ADP [cytosol] + H+ [cytosol] | several | - | ITPK1 | -
HMR_6576No1: (No1) | 1D-myo-inositol-1,3,4,5,6-pentakisphosphate [cytosol] + ATP [cytosol] + 0.00037844 prot_Q9H8X2 [extracellular] => ADP [cytosol] + H+ [cytosol] + myo-inositol-hexakisphosphate [cytosol] | several | - | IPPK | -
arm_HMR_7652: (arm) | ATP + myo-inositol-hexakisphosphate => pmet_HMR_7652 | cytosol | - | IP6K2 or PPIP5K2 or PPIP5K1 or IP6K1 | -
HMR_7652No1: (No1) | pmet_HMR_7652 [cytosol] + 0.0092593 prot_Q9UHH9 [extracellular] => 5-pp-inspP5 [cytosol] + ADP [cytosol] | several | - | IP6K2 | -
arm_HMR_7655: (arm) | 5-pp-inspP5 + H2O => pmet_HMR_7655 | cytosol | - | NUDT4 or NUDT11 or NUDT3 | -
HMR_7655No1: (No1) | pmet_HMR_7655 [cytosol] + 1.1574e-06 prot_Q9NZJ9 [extracellular] => H+ [cytosol] + myo-inositol-hexakisphosphate [cytosol] + Pi [cytosol] | several | - | NUDT4 | -
HMR_7655No2: (No2) | pmet_HMR_7655 [cytosol] + 0.00034722 prot_Q96G61 [extracellular] => H+ [cytosol] + myo-inositol-hexakisphosphate [cytosol] + Pi [cytosol] | several | - | NUDT11 | -
HMR_7655No3: (No3) | pmet_HMR_7655 [cytosol] + 1.1574e-06 prot_O95989 [extracellular] => H+ [cytosol] + myo-inositol-hexakisphosphate [cytosol] + Pi [cytosol] | several | - | NUDT3 | -
arm_HMR_7656: (arm) | 5-pp-inspP5 + ATP => pmet_HMR_7656 | cytosol | - | PPIP5K2 or PPIP5K1 | -
HMR_7656No1: (No1) | 7.3099e-06 prot_O43314 [extracellular] + pmet_HMR_7656 [cytosol] => 1D-myo-inositol-bisdiphosphate-tetrakisphosphate [cytosol] + ADP [cytosol] | several | - | PPIP5K2 | -
arm_HMR_8835: (arm) | 1D-myo-inositol-bisdiphosphate-tetrakisphosphate + 2 H2O => pmet_HMR_8835 | cytosol | - | IP6K2 or PPIP5K2 or PPIP5K1 or IP6K1 | -
HMR_8835No1: (No1) | 0.0092593 prot_Q9UHH9 [extracellular] + pmet_HMR_8835 [cytosol] => 1D-myo-inositol-1,3,4,5,6-pentakisphosphate [cytosol] + Pi [cytosol] + PPi [cytosol] | several | - | IP6K2 | -
HMR_8835No2: (No2) | 7.3099e-06 prot_O43314 [extracellular] + pmet_HMR_8835 [cytosol] => 1D-myo-inositol-1,3,4,5,6-pentakisphosphate [cytosol] + Pi [cytosol] + PPi [cytosol] | several | - | PPIP5K2 | -
HMR_8835No3: (No3) | 7.3099e-06 prot_Q6PFW1 [extracellular] + pmet_HMR_8835 [cytosol] => 1D-myo-inositol-1,3,4,5,6-pentakisphosphate [cytosol] + Pi [cytosol] + PPi [cytosol] | several | - | PPIP5K1 | -
HMR_8835No4: (No4) | 0.0092593 prot_Q92551 [extracellular] + pmet_HMR_8835 [cytosol] => 1D-myo-inositol-1,3,4,5,6-pentakisphosphate [cytosol] + Pi [cytosol] + PPi [cytosol] | several | - | IP6K1 | -
PMI1346PHNo1: Diphosphoinositol-1, 3, 4, 6-Tetrakisphosphate Diphosphohydrolase (No1) | 1D-myo-inositol-bisdiphosphate-tetrakisphosphate [cytosol] + H2O [cytosol] + 0.0092593 prot_Q92551 [extracellular] => 1D-myo-inositol-1,3,4,5,6-pentakisphosphate [cytosol] + H+ [cytosol] + Pi [cytosol] | several | - | IP6K1 | -